Veillonella_7 (cgj-tang/MAMBO_MCMC_run): Lysine biosynthesis
Organism: an organism or community that the file does not name
8 reactions and 7 genes.
The model file names no subsystems; reactions are grouped by the subsystem or pathway that their identifiers have in BiGG, VMH, KEGG or MetaCyc, so a group may be only a fragment of its pathway.

reaction | equation | compartment | EC | gene rule | PMID
LL-2,6-Diaminoheptanedioate 2-epimerase | LL-2,6-Diaminopimelate <=> meso-2,6-Diaminopimelate | cytosol_0 | 5.1.1.7 | kb|g.2971.peg.617 | -
meso-2,6-diaminoheptanedioate:NADP+ oxidoreductase (deaminating) | H2O + NADP + meso-2,6-Diaminopimelate <=> NADPH + NH3 + H+ + L-2-Amino-6-oxopimelate | cytosol_0 | 1.4.1.16 | kb|g.2971.peg.1366 | -
rxn03012 | L-2-Amino-6-oxopimelate => H2O + H+ + tetrahydrodipicolinate | cytosol_0 | 3.5.99.- | unknown gene | -
2,3,4,5-Tetrahydrodipicolinate:NADP+ oxidoreductase | NADP + tetrahydrodipicolinate <=> NADPH + H+ + Dihydrodipicolinate | cytosol_0 | 1.3.1.26 | kb|g.2971.peg.855 | -
UDP-N-acetylmuramoyl-L-alanyl-D-glutamate:meso-2,6- | ATP + meso-2,6-Diaminopimelate + UDP-N-acetylmuramoyl-L-alanyl-D-glutamate => ADP + Phosphate + H+ + UDP-N-acetylmuramoyl-L-alanyl-D-gamma-glutamyl-meso-2-6-diaminopimelate | cytosol_0 | 6.3.2.13 | kb|g.2971.peg.816 | -
UDP-N-acetylmuramoyl-L-alanyl-D-glutamyl-meso-2,6- | ATP + Ala-Ala + UDP-N-acetylmuramoyl-L-alanyl-D-gamma-glutamyl-meso-2-6-diaminopimelate => ADP + Phosphate + H+ + UDP-N-acetylmuramoyl-L-alanyl-D-glutamyl-6-carboxy-L-lysyl-D-alanyl- D-alanine | cytosol_0 | 6.3.2.10, 6.3.2.15 | kb|g.2971.peg.81 | -
meso-2,6-Diaminoheptanedioate carboxy-lyase | H+ + meso-2,6-Diaminopimelate <=> CO2 + L-Lysine | cytosol_0 | 4.1.1.20 | kb|g.2971.peg.958 | -
LL-2,6-diaminoheptanedioate:2-oxoglutarate aminotransferase | 2-Oxoglutarate + LL-2,6-Diaminopimelate => H2O + L-Glutamate + H+ + tetrahydrodipicolinate | cytosol_0 | 2.6.1.83 | kb|g.2971.peg.1123 | -